Tryptophan metabolism in Lactiplantibacillus plantarum
Subsystem of Lactobacillus plantarum strain FlyG9.2.5 (Tjmoutinho/Lactobacillus), a genome-scale metabolic model of Lactiplantibacillus plantarum. It holds 3 reactions and 2 genes.
The model file names no subsystems; reactions are grouped by the subsystem or pathway that their identifiers have in BiGG, VMH, KEGG or MetaCyc, so a group may be only a fragment of its pathway.

1. rxn03366 (rxn03366_c), EC 1.2.1.-
   H2O + NADP + 5-(2'-Formylethyl)-4,6-dihydroxypicolinate ⇌ NADPH + 2 H+ + 5-(2'-Carboxyethyl)-4,6-dihydroxypicolinate  (cytosol)
   Genes: 1590_._611_._peg_._2135

2. rxn03365 (rxn03365_c), EC 1.2.1.-
   H2O + NAD + 5-(2'-Formylethyl)-4,6-dihydroxypicolinate ⇌ NADH + 2 H+ + 5-(2'-Carboxyethyl)-4,6-dihydroxypicolinate  (cytosol)
   Genes: 1590_._611_._peg_._2135

3. Indole-3-acetamide amidohydrolase (rxn02222_c), EC 3.5.1.4
   H2O + Indole-3-acetamide → NH3 + Indoleacetate  (cytosol)
   Genes: 1590_._611_._peg_._1752